Transport, ER membrane to lipid particle in Yarrowia lipolytica CLIB122
Subsystem of blankName (bioengtaltech/eciYali5-GEM), a genome-scale metabolic model of Yarrowia lipolytica CLIB122. It holds 48 reactions.

1. laurate transport, ER membrane-lipid particle
   laurate [endoplasmic reticulum membrane] -> laurate [lipid particle]

2. laurate transport, ER membrane-lipid particle (reversible)
   laurate [lipid particle] -> laurate [endoplasmic reticulum membrane]

3. myristate transport, ER membrane-lipid particle
   myristate [endoplasmic reticulum membrane] -> myristate [lipid particle]

4. myristate transport, ER membrane-lipid particle (reversible)
   myristate [lipid particle] -> myristate [endoplasmic reticulum membrane]

5. lignoceric acid transport, ER membrane-lipid particle
   lignoceric acid [endoplasmic reticulum membrane] -> lignoceric acid [lipid particle]

6. lignoceric acid transport, ER membrane-lipid particle (reversible)
   lignoceric acid [lipid particle] -> lignoceric acid [endoplasmic reticulum membrane]

7. cerotic acid transport, ER membrane-lipid particle
   cerotic acid [endoplasmic reticulum membrane] -> cerotic acid [lipid particle]

8. cerotic acid transport, ER membrane-lipid particle (reversible)
   cerotic acid [lipid particle] -> cerotic acid [endoplasmic reticulum membrane]

9. TAG transport, ER membrane-lipid particle
   triglyceride [endoplasmic reticulum membrane] -> triglyceride [lipid particle]

10. TAG transport, ER membrane-lipid particle (reversible)
   triglyceride [lipid particle] -> triglyceride [endoplasmic reticulum membrane]

11. episterol transport, ER membrane-lipid particle
   episterol [endoplasmic reticulum membrane] -> episterol [lipid particle]

12. episterol transport, ER membrane-lipid particle (reversible)
   episterol [lipid particle] -> episterol [endoplasmic reticulum membrane]

13. fecosterol transport, ER membrane-lipid particle
   fecosterol [endoplasmic reticulum membrane] -> fecosterol [lipid particle]

14. fecosterol transport, ER membrane-lipid particle (reversible)
   fecosterol [lipid particle] -> fecosterol [endoplasmic reticulum membrane]

15. lanosterol transport, ER membrane-lipid particle
   lanosterol [endoplasmic reticulum membrane] -> lanosterol [lipid particle]

16. lanosterol transport, ER membrane-lipid particle (reversible)
   lanosterol [lipid particle] -> lanosterol [endoplasmic reticulum membrane]

17. zymosterol transport, ER membrane-lipid particle
   zymosterol [endoplasmic reticulum membrane] -> zymosterol [lipid particle]

18. zymosterol transport, ER membrane-lipid particle (reversible)
   zymosterol [lipid particle] -> zymosterol [endoplasmic reticulum membrane]

19. ergosteryl palmitoleate transport, ER membrane-lipid particle
   ergosteryl palmitoleate [endoplasmic reticulum membrane] -> ergosteryl palmitoleate [lipid particle]

20. ergosteryl palmitoleate transport, ER membrane-lipid particle (reversible)
   ergosteryl palmitoleate [lipid particle] -> ergosteryl palmitoleate [endoplasmic reticulum membrane]

21. ergosteryl oleate transport, ER membrane-lipid particle
   ergosteryl oleate [endoplasmic reticulum membrane] -> ergosteryl oleate [lipid particle]

22. ergosteryl oleate transport, ER membrane-lipid particle (reversible)
   ergosteryl oleate [lipid particle] -> ergosteryl oleate [endoplasmic reticulum membrane]

23. episteryl palmitoleate transport, ER membrane-lipid particle
   episteryl palmitoleate [endoplasmic reticulum membrane] -> episteryl palmitoleate [lipid particle]

24. episteryl palmitoleate transport, ER membrane-lipid particle (reversible)
   episteryl palmitoleate [lipid particle] -> episteryl palmitoleate [endoplasmic reticulum membrane]

25. episteryl oleate transport, ER membrane-lipid particle
   episteryl oleate [endoplasmic reticulum membrane] -> episteryl oleate [lipid particle]

26. episteryl oleate transport, ER membrane-lipid particle (reversible)
   episteryl oleate [lipid particle] -> episteryl oleate [endoplasmic reticulum membrane]

27. fecosteryl palmitoleate transport, ER membrane-lipid particle
   fecosteryl palmitoleate [endoplasmic reticulum membrane] -> fecosteryl palmitoleate [lipid particle]

28. fecosteryl palmitoleate transport, ER membrane-lipid particle (reversible)
   fecosteryl palmitoleate [lipid particle] -> fecosteryl palmitoleate [endoplasmic reticulum membrane]

29. fecosteryl oleate transport, ER membrane-lipid particle
   fecosteryl oleate [endoplasmic reticulum membrane] -> fecosteryl oleate [lipid particle]

30. fecosteryl oleate transport, ER membrane-lipid particle (reversible)
   fecosteryl oleate [lipid particle] -> fecosteryl oleate [endoplasmic reticulum membrane]

31. lanosteryl palmitoleate transport, ER membrane-lipid particle
   lanosteryl palmitoleate [endoplasmic reticulum membrane] -> lanosteryl palmitoleate [lipid particle]

32. lanosteryl palmitoleate transport, ER membrane-lipid particle (reversible)
   lanosteryl palmitoleate [lipid particle] -> lanosteryl palmitoleate [endoplasmic reticulum membrane]

33. lanosteryl oleate transport, ER membrane-lipid particle
   lanosteryl oleate [endoplasmic reticulum membrane] -> lanosteryl oleate [lipid particle]

34. lanosteryl oleate transport, ER membrane-lipid particle (reversible)
   lanosteryl oleate [lipid particle] -> lanosteryl oleate [endoplasmic reticulum membrane]

35. zymosteryl palmitoleate transport, ER membrane-lipid particle
   zymosteryl palmitoleate [endoplasmic reticulum membrane] -> zymosteryl palmitoleate [lipid particle]

36. zymosteryl palmitoleate transport, ER membrane-lipid particle (reversible)
   zymosteryl palmitoleate [lipid particle] -> zymosteryl palmitoleate [endoplasmic reticulum membrane]

37. zymosteryl oleate transport, ER membrane-lipid particle
   zymosteryl oleate [endoplasmic reticulum membrane] -> zymosteryl oleate [lipid particle]

38. zymosteryl oleate transport, ER membrane-lipid particle (reversible)
   zymosteryl oleate [lipid particle] -> zymosteryl oleate [endoplasmic reticulum membrane]

39. phosphatidylcholine transport, ER membrane-lipid particle
   phosphatidylcholine [endoplasmic reticulum membrane] -> phosphatidylcholine [lipid particle]

40. phosphatidylcholine transport, ER membrane-lipid particle (reversible)
   phosphatidylcholine [lipid particle] -> phosphatidylcholine [endoplasmic reticulum membrane]

41. phosphatidylethanolamine transport, ER membrane-lipid particle
   phosphatidylethanolamine [endoplasmic reticulum membrane] -> phosphatidylethanolamine [lipid particle]

42. phosphatidylethanolamine transport, ER membrane-lipid particle (reversible)
   phosphatidylethanolamine [lipid particle] -> phosphatidylethanolamine [endoplasmic reticulum membrane]

43. 1-acylglycerophosphocholine transport, ER membrane-lipid particle
   1-acylglycerophosphocholine [endoplasmic reticulum membrane] -> 1-acylglycerophosphocholine [lipid particle]

44. 1-acylglycerophosphocholine transport, ER membrane-lipid particle (reversible)
   1-acylglycerophosphocholine [lipid particle] -> 1-acylglycerophosphocholine [endoplasmic reticulum membrane]

45. 1-acylglycerophosphoethanolamine transport, ER membrane-lipid particle
   1-acylglycerophosphoethanolamine [endoplasmic reticulum membrane] -> 1-acylglycerophosphoethanolamine [lipid particle]

46. 1-acylglycerophosphoethanolamine transport, ER membrane-lipid particle (reversible)
   1-acylglycerophosphoethanolamine [lipid particle] -> 1-acylglycerophosphoethanolamine [endoplasmic reticulum membrane]

47. phosphatidate transport, lipid particle-ER membrane
   phosphatidate [lipid particle] -> phosphatidate [endoplasmic reticulum membrane]

48. phosphatidate transport, lipid particle-ER membrane (reversible)
   phosphatidate [endoplasmic reticulum membrane] -> phosphatidate [lipid particle]